# Biosynthesis of amino acids - Lacticaseibacillus paracasei N1115
KEGG pathway lpq01230
Organism: Lacticaseibacillus paracasei N1115 (Prokaryotes > Bacteria > Bacilli > Lacticaseibacillus)
Genes are placed on KEGG's reference pathway by orthology. The organism may not use every step.
Class: Pathway map

Lysine biosynthesis, acetyl-DAP pathway, aspartate => lysine (module M00525, complete in this genome)
1. L-Aspartate => 4-Phospho-L-aspartate. ATP + L-Aspartate <=> ADP + 4-Phospho-L-aspartate (R00480, EC 2.7.2.4). Catalysed by aspartate kinase: AF91_03000, AF91_14725.
2. 4-Phospho-L-aspartate => L-Aspartate 4-semialdehyde. L-Aspartate 4-semialdehyde + Orthophosphate + NADP+ <=> 4-Phospho-L-aspartate + NADPH + H+ (R02291, EC 1.2.1.11). Catalysed by aspartate-semialdehyde dehydrogenase: AF91_14735.
3. L-Aspartate 4-semialdehyde => (2S,4S)-4-Hydroxy-2,3,4,5-tetrahydrodipicolinate. L-Aspartate 4-semialdehyde + Pyruvate <=> (2S,4S)-4-Hydroxy-2,3,4,5-tetrahydrodipicolinate + H2O (R10147, EC 4.3.3.7). Catalysed by 4-hydroxy-tetrahydrodipicolinate synthase: AF91_14705.
4. (2S,4S)-4-Hydroxy-2,3,4,5-tetrahydrodipicolinate => 2,3,4,5-Tetrahydrodipicolinate. 2,3,4,5-Tetrahydrodipicolinate + NAD+ + H2O <=> (2S,4S)-4-Hydroxy-2,3,4,5-tetrahydrodipicolinate + NADH + H+ (R04198, EC 1.17.1.8). Catalysed by 4-hydroxy-tetrahydrodipicolinate reductase: AF91_14700. Alternatively: 2,3,4,5-Tetrahydrodipicolinate + NADP+ + H2O <=> (2S,4S)-4-Hydroxy-2,3,4,5-tetrahydrodipicolinate + NADPH + H+ (R04199, EC 1.17.1.8). Catalysed by 4-hydroxy-tetrahydrodipicolinate reductase: AF91_14700.
5. 2,3,4,5-Tetrahydrodipicolinate => N-Acetyl-L-2-amino-6-oxopimelate. 2,3,4,5-Tetrahydrodipicolinate + Acetyl-CoA + H2O <=> N-Acetyl-L-2-amino-6-oxopimelate + CoA (R04364, EC 2.3.1.89). Catalysed by tetrahydrodipicolinate N-acetyltransferase: AF91_14715.
6. N-Acetyl-L-2-amino-6-oxopimelate => N6-Acetyl-LL-2,6-diaminoheptanedioate. N6-Acetyl-LL-2,6-diaminoheptanedioate + 2-Oxoglutarate <=> N-Acetyl-L-2-amino-6-oxopimelate + L-Glutamate (R04467, EC 2.6.1.-). Catalysed by aminotransferase: AF91_02975, AF91_09855.
7. N6-Acetyl-LL-2,6-diaminoheptanedioate => LL-2,6-Diaminoheptanedioate. N6-Acetyl-LL-2,6-diaminoheptanedioate + H2O <=> Acetate + LL-2,6-Diaminoheptanedioate (R02733, EC 3.5.1.47). Catalysed by N-acetyldiaminopimelate deacetylase: AF91_14710.
8. LL-2,6-Diaminoheptanedioate <=> meso-2,6-Diaminoheptanedioate (R02735, EC 5.1.1.7). Catalysed by diaminopimelate epimerase: AF91_14730.
9. meso-2,6-Diaminoheptanedioate => L-Lysine. meso-2,6-Diaminoheptanedioate <=> L-Lysine + CO2 (R00451, EC 4.1.1.20). Catalysed by diaminopimelate decarboxylase: AF91_14720.

Histidine biosynthesis, PRPP => histidine (module M00026, complete in this genome)
1. 5-Phospho-alpha-D-ribose 1-diphosphate => 1-(5-Phospho-D-ribosyl)-ATP. 1-(5-Phospho-D-ribosyl)-ATP + Diphosphate <=> ATP + 5-Phospho-alpha-D-ribose 1-diphosphate (R01071, EC 2.4.2.17). Catalysed by ATP phosphoribosyltransferase: AF91_06715; ATP phosphoribosyltransferase regulatory subunit: AF91_06710.
2. 1-(5-Phospho-D-ribosyl)-ATP => Phosphoribosyl-AMP. 1-(5-Phospho-D-ribosyl)-ATP + H2O <=> Phosphoribosyl-AMP + Diphosphate (R04035, EC 3.6.1.31). Catalysed by phosphoribosyl-ATP pyrophosphohydrolase: AF91_06750.
3. Phosphoribosyl-AMP => 5-(5-Phospho-D-ribosylaminoformimino)-1-(5-phosphoribosyl)-imidazole-4-carboxamide. Phosphoribosyl-AMP + H2O <=> 5-(5-Phospho-D-ribosylaminoformimino)-1-(5-phosphoribosyl)-imidazole-4-carboxamide (R04037, EC 3.5.4.19). Catalysed by phosphoribosyl-AMP cyclohydrolase: AF91_06745.
4. 5-(5-Phospho-D-ribosylaminoformimino)-1-(5-phosphoribosyl)-imidazole-4-carboxamide <=> N-(5'-Phospho-D-1'-ribulosylformimino)-5-amino-1-(5''-phospho-D-ribosyl)-4-imidazolecarboxamide (R04640, EC 5.3.1.16). Catalysed by phosphoribosylformimino-5-aminoimidazole carboxamide ribotide isomerase: AF91_06735.
5. N-(5'-Phospho-D-1'-ribulosylformimino)-5-amino-1-(5''-phospho-D-ribosyl)-4-imidazolecarboxamide => D-erythro-1-(Imidazol-4-yl)glycerol 3-phosphate. N-(5'-Phospho-D-1'-ribulosylformimino)-5-amino-1-(5''-phospho-D-ribosyl)-4-imidazolecarboxamide + L-Glutamine <=> D-erythro-1-(Imidazol-4-yl)glycerol 3-phosphate + 1-(5'-Phosphoribosyl)-5-amino-4-imidazolecarboxamide + L-Glutamate (R04558, EC 4.3.2.10). Catalysed by imidazole glycerol-phosphate synthase subunit HisF: AF91_06740; imidazole glycerol-phosphate synthase subunit HisH: hisH (AF91_06730).
6. D-erythro-1-(Imidazol-4-yl)glycerol 3-phosphate => 3-(Imidazol-4-yl)-2-oxopropyl phosphate. D-erythro-1-(Imidazol-4-yl)glycerol 3-phosphate <=> 3-(Imidazol-4-yl)-2-oxopropyl phosphate + H2O (R03457, EC 4.2.1.19). Catalysed by imidazoleglycerol-phosphate dehydratase: hisB (AF91_06725).
7. 3-(Imidazol-4-yl)-2-oxopropyl phosphate => L-Histidinol phosphate. L-Histidinol phosphate + 2-Oxoglutarate <=> 3-(Imidazol-4-yl)-2-oxopropyl phosphate + L-Glutamate (R03243, EC 2.6.1.9). Catalysed by histidinol-phosphate aminotransferase: AF91_06705, AF91_06755.
8. L-Histidinol phosphate => L-Histidinol. L-Histidinol phosphate + H2O <=> L-Histidinol + Orthophosphate (R03013, EC 3.1.3.15). Catalysed by histidinol-phosphatase (PHP family): AF91_07865.
9. L-Histidinol => L-Histidinal. L-Histidinol + NAD+ <=> L-Histidinal + NADH + H+ (R03012, EC 1.1.1.23). Catalysed by histidinol dehydrogenase: AF91_06720.
10. L-Histidinal => L-Histidine. L-Histidinal + H2O + NAD+ <=> L-Histidine + NADH + H+ (R01163, EC 1.1.1.23). Catalysed by histidinol dehydrogenase: AF91_06720.

Glycolysis, core module involving three-carbon compounds (module M00002, complete in this genome)
1. Glycerone phosphate <=> D-Glyceraldehyde 3-phosphate. D-Glyceraldehyde 3-phosphate <=> Glycerone phosphate (R01015, EC 5.3.1.1). Catalysed by triosephosphate isomerase (TIM): AF91_09070.
2. D-Glyceraldehyde 3-phosphate <=> 3-Phospho-D-glyceroyl phosphate. D-Glyceraldehyde 3-phosphate + Orthophosphate + NAD+ <=> 3-Phospho-D-glyceroyl phosphate + NADH + H+ (R01061, EC 1.2.1.12). Catalysed by glyceraldehyde 3-phosphate dehydrogenase (phosphorylating): AF91_09080.
3. 3-Phospho-D-glyceroyl phosphate <=> 3-Phospho-D-glycerate. ATP + 3-Phospho-D-glycerate <=> ADP + 3-Phospho-D-glyceroyl phosphate (R01512, EC 2.7.2.3). Catalysed by phosphoglycerate kinase: AF91_09075.
4. 3-Phospho-D-glycerate <=> 2-Phospho-D-glycerate. 2-Phospho-D-glycerate <=> 3-Phospho-D-glycerate (R01518, EC 5.4.2.11). Catalysed by 2,3-bisphosphoglycerate-dependent phosphoglycerate mutase: AF91_03090, AF91_05380, AF91_11615.
5. 2-Phospho-D-glycerate <=> Phosphoenolpyruvate. 2-Phospho-D-glycerate <=> Phosphoenolpyruvate + H2O (R00658, EC 4.2.1.11). Catalysed by enolase 1/2/3: eno (AF91_09065).
6. Phosphoenolpyruvate => Pyruvate. ATP + Pyruvate <=> ADP + Phosphoenolpyruvate (R00200, EC 2.7.1.40). Catalysed by pyruvate kinase: AF91_07060.

Threonine biosynthesis, aspartate => homoserine => threonine (module M00018, complete in this genome)
1. L-Aspartate => 4-Phospho-L-aspartate. Reaction R00480 (AF91_03000, AF91_14725), as in step 1 of module M00525.
2. 4-Phospho-L-aspartate => L-Aspartate 4-semialdehyde. Reaction R02291 (AF91_14735), as in step 2 of module M00525.
3. L-Aspartate 4-semialdehyde => L-Homoserine. L-Homoserine + NAD+ <=> L-Aspartate 4-semialdehyde + NADH + H+ (R01773, EC 1.1.1.3). Catalysed by homoserine dehydrogenase: AF91_03005. Alternatively: L-Homoserine + NADP+ <=> L-Aspartate 4-semialdehyde + NADPH + H+ (R01775, EC 1.1.1.3). Catalysed by homoserine dehydrogenase: AF91_03005.
4. L-Homoserine => O-Phospho-L-homoserine. ATP + L-Homoserine <=> ADP + O-Phospho-L-homoserine (R01771, EC 2.7.1.39). Catalysed by homoserine kinase: AF91_03015.
5. O-Phospho-L-homoserine => L-Threonine. O-Phospho-L-homoserine + H2O <=> L-Threonine + Orthophosphate (R01466, EC 4.2.3.1). Catalysed by threonine synthase: AF91_03010.

Formaldehyde assimilation, ribulose monophosphate pathway (module M00345, complete in this genome)
1. D-Ribulose 5-phosphate + Formaldehyde <=> D-arabino-Hex-3-ulose 6-phosphate (R05338, EC 4.1.2.43). Catalysed by 3-hexulose-6-phosphate synthase: AF91_01140.
2. D-arabino-Hex-3-ulose 6-phosphate <=> D-Fructose 6-phosphate (R05339, EC 5.3.1.27). Catalysed by 6-phospho-3-hexuloisomerase: AF91_01145.
3. D-Fructose 6-phosphate <=> D-Fructose 1,6-bisphosphate. ATP + D-Fructose 6-phosphate <=> ADP + D-Fructose 1,6-bisphosphate (R00756, EC 2.7.1.11). Catalysed by 6-phosphofructokinase 1: AF91_07065.
4. D-Fructose 1,6-bisphosphate <=> D-Glyceraldehyde 3-phosphate. D-Fructose 1,6-bisphosphate <=> Glycerone phosphate + D-Glyceraldehyde 3-phosphate (R01068, EC 4.1.2.13). Catalysed by fructose-bisphosphate aldolase, class II: AF91_01065, AF91_01425.

Proline biosynthesis, glutamate => proline (module M00015, complete in this genome)
1. L-Glutamate => L-Glutamyl 5-phosphate. ATP + L-Glutamate <=> ADP + L-Glutamyl 5-phosphate (R00239, EC 2.7.2.11). Catalysed by glutamate 5-kinase: AF91_11665.
2. L-Glutamyl 5-phosphate => L-Glutamate 5-semialdehyde. L-Glutamate 5-semialdehyde + Orthophosphate + NADP+ <=> L-Glutamyl 5-phosphate + NADPH + H+ (R03313, EC 1.2.1.41). Catalysed by glutamate-5-semialdehyde dehydrogenase: proA (AF91_11660).
3. L-Glutamate 5-semialdehyde => (S)-1-Pyrroline-5-carboxylate. L-Glutamate 5-semialdehyde <=> (S)-1-Pyrroline-5-carboxylate + H2O (R03314). Non-enzymatic.
4. (S)-1-Pyrroline-5-carboxylate => L-Proline. L-Proline + NADP+ <=> (S)-1-Pyrroline-5-carboxylate + NADPH + H+ (R01251, EC 1.5.1.2). Catalysed by pyrroline-5-carboxylate reductase: AF91_04835.

Cysteine biosynthesis, serine => cysteine (module M00021, complete in this genome)
1. L-Serine => O-Acetyl-L-serine. L-Serine + Acetyl-CoA <=> O-Acetyl-L-serine + CoA (R00586, EC 2.3.1.30). Catalysed by serine O-acetyltransferase: AF91_01915; serine O-acetyltransferase: AF91_01630.
2. O-Acetyl-L-serine + Hydrogen sulfide => L-Cysteine. O-Acetyl-L-serine + Hydrogen sulfide <=> L-Cysteine + Acetate (R00897, EC 2.5.1.47). Catalysed by cysteine synthase: AF91_01635, AF91_01925.

Methionine biosynthesis, aspartate => homoserine => methionine (module M00017, partly present)
1. L-Aspartate => 4-Phospho-L-aspartate. Reaction R00480 (AF91_03000, AF91_14725), as in step 1 of module M00525.
2. 4-Phospho-L-aspartate => L-Aspartate 4-semialdehyde. Reaction R02291 (AF91_14735), as in step 2 of module M00525.
3. L-Aspartate 4-semialdehyde => L-Homoserine. Reaction R01773 (AF91_03005), as in step 3 of module M00018. Alternatively: Reaction R01775 (AF91_03005), as in step 3 of module M00018.
4. L-Homoserine => O-Succinyl-L-homoserine. Reaction R01777. No gene is listed for this step.
5. O-Succinyl-L-homoserine => L-Cystathionine. Reaction R03260. No gene is listed for this step.
6. From the product of step 3: L-Homoserine => O-Phospho-L-homoserine. Reaction R01771 (AF91_03015), as in step 4 of module M00018.
7. O-Phospho-L-homoserine => L-Cystathionine. Reaction R13363. No gene is listed for this step.
8. L-Cystathionine => L-Homocysteine. L-Cystathionine + H2O <=> L-Homocysteine + Ammonia + Pyruvate (R01286, EC 4.4.1.13). Catalysed by cysteine-S-conjugate beta-lyase: AF91_01920, AF91_02015; cysteine-S-conjugate beta-lyase: AF91_00815, AF91_09440.
9. L-Homocysteine => L-Methionine. 5-Methyltetrahydropteroyltri-L-glutamate + L-Homocysteine <=> Tetrahydropteroyltri-L-glutamate + L-Methionine (R04405, EC 2.1.1.14). Catalysed by 5-methyltetrahydropteroyltriglutamate--homocysteine methyltransferase: AF91_02135.

Tryptophan biosynthesis, chorismate => tryptophan (module M00023, partly present)
1. Chorismate => Anthranilate. Reaction R00985 or R00986. No gene is listed for this step.
2. Anthranilate => N-(5-Phospho-D-ribosyl)anthranilate. N-(5-Phospho-D-ribosyl)anthranilate + Diphosphate <=> Anthranilate + 5-Phospho-alpha-D-ribose 1-diphosphate (R01073, EC 2.4.2.18). Catalysed by anthranilate phosphoribosyltransferase: AF91_14575.
3. N-(5-Phospho-D-ribosyl)anthranilate <=> 1-(2-Carboxyphenylamino)-1-deoxy-D-ribulose 5-phosphate (R03509, EC 5.3.1.24). Catalysed by phosphoribosylanthranilate isomerase: AF91_14555.
4. 1-(2-Carboxyphenylamino)-1-deoxy-D-ribulose 5-phosphate => Indoleglycerol phosphate. 1-(2-Carboxyphenylamino)-1-deoxy-D-ribulose 5-phosphate <=> Indoleglycerol phosphate + CO2 + H2O (R03508, EC 4.1.1.48). Catalysed by indole-3-glycerol phosphate synthase: AF91_14560.
5. Indoleglycerol phosphate => L-Tryptophan. L-Serine + Indoleglycerol phosphate <=> L-Tryptophan + D-Glyceraldehyde 3-phosphate + H2O (R02722, EC 4.2.1.20). Catalysed by tryptophan synthase alpha chain: AF91_14545; tryptophan synthase beta chain: AF91_14550.

Cysteine biosynthesis, methionine => cysteine (module M00609, partly present)
1. L-Methionine => S-Adenosyl-L-methionine. Orthophosphate + Diphosphate + S-Adenosyl-L-methionine <=> ATP + L-Methionine + H2O (R00177, EC 2.5.1.6). Catalysed by S-adenosylmethionine synthetase: AF91_09785.
2. S-Adenosyl-L-methionine => S-Adenosyl-L-homocysteine. Reaction R10404. No gene is listed for this step.
3. S-Adenosyl-L-homocysteine => S-Ribosyl-L-homocysteine. S-Adenosyl-L-homocysteine + H2O <=> S-Ribosyl-L-homocysteine + Adenine (R00194, EC 3.2.2.9). Catalysed by adenosylhomocysteine nucleosidase: AF91_07415.
4. S-Ribosyl-L-homocysteine => L-Homocysteine. S-Ribosyl-L-homocysteine <=> (S)-4,5-Dihydroxypentane-2,3-dione + L-Homocysteine (R01291, EC 4.4.1.21). Catalysed by S-ribosylhomocysteine lyase: AF91_10365.
5. L-Homocysteine => L-Cystathionine. Reaction R10305. No gene is listed for this step.
6. L-Cystathionine => L-Cysteine. Reaction R01001. No gene is listed for this step.

Arginine biosynthesis, ornithine => arginine (module M00844, partly present)
1. Carbamoyl phosphate + L-Ornithine => L-Citrulline. Reaction R01398. No gene is listed for this step.
2. L-Citrulline + L-Aspartate => N-(L-Arginino)succinate. ATP + L-Citrulline + L-Aspartate <=> AMP + Diphosphate + N-(L-Arginino)succinate (R01954, EC 6.3.4.5). Catalysed by argininosuccinate synthase: AF91_13760.
3. N-(L-Arginino)succinate => L-Arginine + Fumarate. N-(L-Arginino)succinate <=> Fumarate + L-Arginine (R01086, EC 4.3.2.1). Catalysed by argininosuccinate lyase: AF91_13765.

Further reactions
* Pyruvate => (S)-2-Acetolactate. (S)-2-Acetolactate + CO2 <=> 2 Pyruvate (R00226, EC 2.2.1.6). Catalysed by acetolactate synthase I/II/III large subunit: AF91_04680.
* 3-Methyl-2-oxobutanoic acid <=> L-Valine. L-Valine + 2-Oxoglutarate <=> 3-Methyl-2-oxobutanoic acid + L-Glutamate (R01214, EC 2.6.1.42). Catalysed by branched-chain amino acid aminotransferase: AF91_03585.
* 2-Oxobutanoate => (S)-2-Aceto-2-hydroxybutanoate. Pyruvate + 2-Oxobutanoate <=> (S)-2-Aceto-2-hydroxybutanoate + CO2 (R08648, EC 2.2.1.6). Catalysed by acetolactate synthase I/II/III large subunit: AF91_04680.
* (S)-3-Methyl-2-oxopentanoic acid <=> L-Isoleucine. L-Isoleucine + 2-Oxoglutarate <=> (S)-3-Methyl-2-oxopentanoic acid + L-Glutamate (R02199, EC 2.6.1.42). Catalysed by branched-chain amino acid aminotransferase: AF91_03585.
* N-Succinyl-LL-2,6-diaminoheptanedioate => LL-2,6-Diaminoheptanedioate. N-Succinyl-LL-2,6-diaminoheptanedioate + H2O <=> Succinate + LL-2,6-Diaminoheptanedioate (R02734, EC 3.5.1.18). Catalysed by succinyl-diaminopimelate desuccinylase: AF91_04920, AF91_08010.
* L-Threonine => 2-Oxobutanoate. L-Threonine <=> 2-Oxobutanoate + Ammonia (R00996, EC 4.3.1.19). Catalysed by threonine dehydratase: AF91_10500.
* D-Xylulose 5-phosphate <=> D-Ribulose 5-phosphate. D-Ribulose 5-phosphate <=> D-Xylulose 5-phosphate (R01529, EC 5.1.3.1). Catalysed by ribulose-phosphate 3-epimerase: AF91_05790.
* D-Ribulose 5-phosphate <=> D-Ribose 5-phosphate. D-Ribose 5-phosphate <=> D-Ribulose 5-phosphate (R01056, EC 5.3.1.6). Catalysed by ribose 5-phosphate isomerase A: AF91_11510, AF91_13425.
* Chorismate <=> Prephenate (R01715, EC 5.4.99.5). Catalysed by chorismate mutase: AF91_08675.
* Phenylpyruvate => L-Phenylalanine. L-Phenylalanine + 2-Oxoglutarate <=> Phenylpyruvate + L-Glutamate (R00694, EC 2.6.1.9). Catalysed by histidinol-phosphate aminotransferase: AF91_06705, AF91_06755.
* 3-(4-Hydroxyphenyl)pyruvate => L-Tyrosine. L-Tyrosine + 2-Oxoglutarate <=> 3-(4-Hydroxyphenyl)pyruvate + L-Glutamate (R00734, EC 2.6.1.9). Catalysed by histidinol-phosphate aminotransferase: AF91_06705, AF91_06755.
* D-Ribose 5-phosphate => 5-Phospho-alpha-D-ribose 1-diphosphate. ATP + D-Ribose 5-phosphate <=> AMP + 5-Phospho-alpha-D-ribose 1-diphosphate (R01049, EC 2.7.6.1). Catalysed by ribose-phosphate pyrophosphokinase: AF91_12820, AF91_14080.
* Pyruvate => Oxaloacetate. ATP + Pyruvate + HCO3- <=> ADP + Orthophosphate + Oxaloacetate (R00344, EC 6.4.1.1). Catalysed by pyruvate carboxylase: AF91_07285.
* L-Aspartate => L-Asparagine. ATP + L-Aspartate + L-Glutamine + H2O <=> AMP + Diphosphate + L-Asparagine + L-Glutamate (R00578, EC 6.3.5.4). Catalysed by asparagine synthase (glutamine-hydrolysing): AF91_02950.
* L-Glutamate => L-Glutamine. ATP + L-Glutamate + Ammonia <=> ADP + Orthophosphate + L-Glutamine (R00253, EC 6.3.1.2). Catalysed by glutamine synthetase: AF91_01450, AF91_05625.
* L-Glutamine => L-Glutamate. 2 L-Glutamate + NADP+ <=> L-Glutamine + 2-Oxoglutarate + NADPH + H+ (R00114, EC 1.4.1.13). Catalysed by glutamate synthase (NADPH) large chain: AF91_12680; glutamate synthase (NADPH) small chain: AF91_12675.
* Glycine <=> L-Serine. 5,10-Methylenetetrahydrofolate + Glycine + H2O <=> Tetrahydrofolate + L-Serine (R00945, EC 2.1.2.1). Catalysed by glycine hydroxymethyltransferase: glyA (AF91_08095).
* L-Serine => Pyruvate. L-Serine <=> Pyruvate + Ammonia (R00220, EC 4.3.1.17, 4.3.1.19). Catalysed by L-serine dehydratase: AF91_07895, AF91_07900; threonine dehydratase: AF91_10500.
* (S)-1-Pyrroline-5-carboxylate => L-Proline. L-Proline + NAD+ <=> (S)-1-Pyrroline-5-carboxylate + NADH + H+ (R01248, EC 1.5.1.2). Catalysed by pyrroline-5-carboxylate reductase: AF91_04835.
* O-Phospho-L-serine => L-Cysteine. O-Phospho-L-serine + Hydrogen sulfide <=> L-Cysteine + Orthophosphate (R07274, EC 2.5.1.47). Catalysed by cysteine synthase: AF91_01635, AF91_01925.
* L-Histidinol => L-Histidine. L-Histidinol + 2 NAD+ + H2O <=> L-Histidine + 2 NADH + 2 H+ (R01158, EC 1.1.1.23). Catalysed by histidinol dehydrogenase: AF91_06720.
* L-Leucine <=> 4-Methyl-2-oxopentanoate. L-Leucine + 2-Oxoglutarate <=> 4-Methyl-2-oxopentanoate + L-Glutamate (R01090, EC 2.6.1.42). Catalysed by branched-chain amino acid aminotransferase: AF91_03585.

Modules complete in this genome
* Cysteine biosynthesis, serine => cysteine (M00021)
* Histidine biosynthesis, PRPP => histidine (M00026)
* Formaldehyde assimilation, ribulose monophosphate pathway (M00345)
* Glycolysis, core module involving three-carbon compounds (M00002)
* PRPP biosynthesis, ribose-5P => PRPP (M00005)
* Lysine biosynthesis, acetyl-DAP pathway, aspartate => lysine (M00525)
* Proline biosynthesis, glutamate => proline (M00015)
* Threonine biosynthesis, aspartate => homoserine => threonine (M00018)
* Pentose phosphate pathway, archaea, fructose-6P => ribose-5P (M00580)
